SRR9219851.asm1 (Gibbons-Lab/2021_microbiome_course_data): Transport (part 1 of 2)
Organism: an organism or community that the file does not name
222 reactions and 260 genes.
The model file names no subsystems; reactions are grouped by the subsystem or pathway that their identifiers have in BiGG, VMH, KEGG or MetaCyc, so a group may be only a fragment of its pathway.

1. 2  hydroxymethyl phenol transport inout via proton symport
   2 Hydroxymethyl phenol [extracellular space] + H+ [extracellular space] <-> 2 Hydroxymethyl phenol [cytosol] + H+ [cytosol]

2. Trans-4-Hydroxy-L-proline transport (transport mechanism unknown - evidence from biolog data)
   Trans 4 Hydroxy L proline [extracellular space] <-> Trans 4 Hydroxy L proline [cytosol]

3. 4-hydroxy-L-threonine transport
   4-Hydroxy-L-threonine [extracellular space] <-> 4-Hydroxy-L-threonine [periplasm]
   Genes: k141_148_11 or k141_200_1 or k141_21_5 or k141_235_40

4. N-Acetyl-D-glucosamine transport via PEP:Pyr PTS
   N-Acetyl-D-glucosamine [extracellular space] + Phosphoenolpyruvate [cytosol] -> N-Acetyl-D-glucosamine 6-phosphate [cytosol] + Pyruvate [cytosol]
   Genes: k141_174_55 or k141_65_14 or (k141_217_33 and k141_65_14) or (k141_101_26 and k141_217_33 and k141_65_14)

5. Galactose transport via PTS
   D-Galactose [extracellular space] + Phosphoenolpyruvate [cytosol] <-> D-Galactose 6-phosphate [cytosol] + Pyruvate [cytosol]
   Genes: k141_19_5 and k141_319_27 and k141_65_14

6. Lactose transport via PEP:Pyr PTS
   Lactose [extracellular space] + Phosphoenolpyruvate [cytosol] <-> Lactose-6-phosphate [cytosol] + Pyruvate [cytosol]
   Genes: k141_19_5 and k141_319_27

7. Adenosine transport in via proton symport
   Adenosine [extracellular space] + H+ [extracellular space] -> Adenosine [cytosol] + H+ [cytosol]
   Genes: k141_145_27

8. Dipeptide transport via ABC system ala-gln
   Ala-Gln [extracellular space] + ATP [cytosol] + H2O [cytosol] -> ADP [cytosol] + Ala-Gln [cytosol] + H+ [cytosol] + Phosphate [cytosol]
   Genes: k141_341_7

9. Dipeptide transport via ABC system ala-gly
   L-alanylglycine [extracellular space] + ATP [cytosol] + H2O [cytosol] -> ADP [cytosol] + L-alanylglycine [cytosol] + H+ [cytosol] + Phosphate [cytosol]
   Genes: k141_341_7

10. Dipeptide transport via ABC system ala-his
   Ala-His [extracellular space] + ATP [cytosol] + H2O [cytosol] -> ADP [cytosol] + Ala-His [cytosol] + H+ [cytosol] + Phosphate [cytosol]
   Genes: k141_341_7

11. Dipeptide transport via ABC system ala-leu
   Ala-Leu [extracellular space] + ATP [cytosol] + H2O [cytosol] -> ADP [cytosol] + Ala-Leu [cytosol] + H+ [cytosol] + Phosphate [cytosol]
   Genes: k141_341_7

12. Dipeptide transport via ABC system ala-thr
   Ala-L-Thr-L [extracellular space] + ATP [cytosol] + H2O [cytosol] -> ADP [cytosol] + Ala-L-Thr-L [cytosol] + H+ [cytosol] + Phosphate [cytosol]
   Genes: k141_341_7

13. L-alanine transport via ABC system
   L-Alanine [extracellular space] + ATP [cytosol] + H2O [cytosol] -> ADP [cytosol] + L-Alanine [cytosol] + H+ [cytosol] + Phosphate [cytosol]
   Genes: k141_187_30 or k141_27_1 or k141_283_43 or k141_283_44 or (k141_310_10 and k141_310_11 and k141_310_8 and k141_310_9)

14. Arbutin transport via PEPPyr PTS
   Arbutin [extracellular space] + Phosphoenolpyruvate [cytosol] -> Arbutin 6-phosphate [cytosol] + Pyruvate [cytosol]
   Genes: k141_65_14 or (k141_174_55 and k141_65_14)

15. L-arabinose transport via proton symport
   L-Arabinose [extracellular space] + H+ [extracellular space] -> L-Arabinose [cytosol] + H+ [cytosol]
   Genes: k141_107_2 or k141_332_32

16. L-ascorbate transport via PEP:Pyr PTS
   L-Ascorbate [extracellular space] + Phosphoenolpyruvate [cytosol] -> L-ascorbate-6-phosphate [cytosol] + Pyruvate [cytosol]
   Genes: k141_40_27 and k141_65_14

17. L asparagine reversible transport via proton symport
   L-Asparagine [extracellular space] + H+ [extracellular space] -> L-Asparagine [cytosol] + H+ [cytosol]
   Genes: k141_108_27 or k141_195_3 or k141_314_4

18. Arsenite transport via diffusion (extracellular to cytoplasm)
   Arsenite [cytosol] <-> Arsenite [extracellular space]
   Genes: k141_224_5

19. Arsenate transporter
   Arsenate [cytosol] -> Arsenate [extracellular space]
   Genes: k141_224_5

20. L-aspartate transport via ABC system, EC 3.6.3.21
   L-Aspartate [extracellular space] + ATP [cytosol] + H2O [cytosol] -> ADP [cytosol] + L-Aspartate [cytosol] + H+ [cytosol] + Phosphate [cytosol]
   Genes: k141_187_30 or k141_27_1 or k141_283_43 or k141_283_44 or (k141_283_43 and k141_283_44) or (k141_217_16 and k141_217_17 and k141_217_18)

21. L aspartate reversible transport via proton symport
   L-Aspartate [extracellular space] + H+ [extracellular space] -> L-Aspartate [cytosol] + H+ [cytosol]
   Genes: k141_108_27 or k141_108_91 or k141_195_3 or k141_218_12 or k141_314_4

22. Beta Alanine transport in via proton symport
   Beta-Alanine [extracellular space] + H+ [extracellular space] -> Beta-Alanine [cytosol] + H+ [cytosol]
   Genes: k141_174_6

23. Butanesulfonate transport via ABC system
   ATP [cytosol] + Butanesulfonate [extracellular space] + H2O [cytosol] -> ADP [cytosol] + Butanesulfonate [cytosol] + H+ [cytosol] + Phosphate [cytosol]
   Genes: k141_148_6 and k141_99_16

24. Calcium efflux  via ABC system, EC 3.6.3.8
   ATP [cytosol] + Calcium [cytosol] + H2O [cytosol] -> ADP [cytosol] + Calcium [extracellular space] + H+ [cytosol] + Phosphate [cytosol]
   Genes: k141_313_9

25. Calcium transport inout via proton antiporter
   Calcium [cytosol] + H+ [extracellular space] -> Calcium [extracellular space] + H+ [cytosol]
   Genes: k141_62_17

26. Cytochrome c peroxidase
   2 Ferrocytochrome c C42H53FeN8O6S2 [cytosol] + Hydrogen peroxide [periplasm] -> 2 Ferricytochrome c C42H52FeN8O6S2 [cytosol] + 2 H2O [periplasm]
   Genes: k141_342_24

27. Cadmium transport out via ABC system, EC 3.6.3.3, 3.6.3.46
   ATP [cytosol] + Cadmium [cytosol] + H2O [cytosol] -> ADP [cytosol] + Cadmium [extracellular space] + H+ [cytosol] + Phosphate [cytosol]
   Genes: k141_224_54 or k141_306_1

28. Cellobiose transport via ATP transporter
   ATP [cytosol] + Cellobiose [extracellular space] + H2O [cytosol] -> ADP [cytosol] + Cellobiose [cytosol] + H+ [cytosol] + Phosphate [cytosol]
   Genes: k141_213_11 and k141_351_9

29. Choline sulfate transport in via ABC system
   ATP [cytosol] + Choline sulfate [extracellular space] + H2O [cytosol] -> ADP [cytosol] + Choline sulfate [cytosol] + H+ [cytosol] + Phosphate [cytosol]
   Genes: k141_84_10 and k141_84_11

30. L-carnitine transport via ABC system
   ATP [cytosol] + L-Carnitine [extracellular space] + H2O [cytosol] -> ADP [cytosol] + L-Carnitine [cytosol] + H+ [cytosol] + Phosphate [cytosol]
   Genes: k141_84_10 or (k141_84_10 and k141_84_11)

31. Crotonobetaine transport in via ABC system
   ATP [cytosol] + Crotonobetaine [extracellular space] + H2O [cytosol] -> ADP [cytosol] + Crotonobetaine [cytosol] + H+ [cytosol] + Phosphate [cytosol]
   Genes: k141_84_10 or (k141_84_10 and k141_84_11)

32. L-cysteine transport via ABC system, EC 3.6.3.21
   ATP [cytosol] + L-Cysteine [extracellular space] + H2O [cytosol] -> ADP [cytosol] + L-Cysteine [cytosol] + H+ [cytosol] + Phosphate [cytosol]
   Genes: k141_187_30 or k141_27_1 or k141_283_43 or k141_283_44 or (k141_231_5 and k141_283_44)

33. Cytidine transport in via proton symport
   Cytidine [extracellular space] + H+ [extracellular space] -> Cytidine [cytosol] + H+ [cytosol]
   Genes: k141_145_27 or k141_195_8 or k141_95_15

34. Major Facilitator(MFS) TCDB:2.A.1.14.6
   Chloride [extracellular space] <-> Chloride [cytosol]
   Genes: k141_8_8

35. D-alanine transport via proton symport
   D-Alanine [extracellular space] + H+ [extracellular space] -> D-Alanine [cytosol] + H+ [cytosol]
   Genes: k141_106_3 or k141_109_31 or k141_14_12

36. Dodecanoate transport via proton symport
   Dodecanoate (n-C12:0) [periplasm] + H+ [periplasm] -> Dodecanoate (n-C12:0) [cytosol] + H+ [cytosol]
   Genes: k141_67_13

37. Dihydroxyacetone transport via facilitated diffusion
   Dihydroxyacetone [extracellular space] <-> Dihydroxyacetone [cytosol]
   Genes: k141_25_46

38. Dipeptide transport via ABC system  ala asp
   Ala L asp L [extracellular space] + ATP [cytosol] + H2O [cytosol] -> ADP [cytosol] + Ala L asp L [cytosol] + H+ [cytosol] + Phosphate [cytosol]
   Genes: k141_341_7 or (k141_312_27 and k141_351_6 and k141_351_7 and k141_351_8)

39. Dipeptide transport via ABC system  gly glu
   ATP [cytosol] + Gly glu L [extracellular space] + H2O [cytosol] -> ADP [cytosol] + Gly glu L [cytosol] + H+ [cytosol] + Phosphate [cytosol]
   Genes: k141_341_7 or (k141_312_27 and k141_351_6 and k141_351_7 and k141_351_8)

40. Dipeptide transport via ABC system  met ala
   ATP [cytosol] + H2O [cytosol] + Met L ala L C8H16N2O3S [extracellular space] -> ADP [cytosol] + H+ [cytosol] + Met L ala L C8H16N2O3S [cytosol] + Phosphate [cytosol]
   Genes: k141_341_7 or (k141_312_27 and k141_351_6 and k141_351_7 and k141_351_8)

41. Dipeptide transport via ABC system  gly asp
   ATP [cytosol] + Gly asp L [extracellular space] + H2O [cytosol] -> ADP [cytosol] + Gly asp L [cytosol] + H+ [cytosol] + Phosphate [cytosol]
   Genes: k141_341_7 or (k141_312_27 and k141_351_6 and k141_351_7 and k141_351_8)

42. Dipeptide transport via ABC system  gly pro L
   ATP [cytosol] + Gly pro L C7H12N2O3 [extracellular space] + H2O [cytosol] -> ADP [cytosol] + Gly pro L C7H12N2O3 [cytosol] + H+ [cytosol] + Phosphate [cytosol]
   Genes: k141_341_7 or (k141_312_27 and k141_351_6 and k141_351_7 and k141_351_8)

43. Dipeptide transport via ABC system  cgly
   ATP [cytosol] + Cys Gly [extracellular space] + H2O [cytosol] -> ADP [cytosol] + Cys Gly [cytosol] + H+ [cytosol] + Phosphate [cytosol]
   Genes: k141_341_7 or (k141_312_27 and k141_351_6 and k141_351_7 and k141_351_8)

44. Dipeptide transport via ABC system  ala glu
   Ala L glu L [extracellular space] + ATP [cytosol] + H2O [cytosol] -> ADP [cytosol] + Ala L glu L [cytosol] + H+ [cytosol] + Phosphate [cytosol]
   Genes: k141_341_7 or (k141_312_27 and k141_351_6 and k141_351_7 and k141_351_8)

45. Dipeptide transport via ABC system  gly asn
   ATP [cytosol] + Gly asn L [extracellular space] + H2O [cytosol] -> ADP [cytosol] + Gly asn L [cytosol] + H+ [cytosol] + Phosphate [cytosol]
   Genes: k141_341_7 or (k141_312_27 and k141_351_6 and k141_351_7 and k141_351_8)

46. 5-Deoxy-D-ribose transport by diffusion
   5'-deoxyribose [cytosol] -> 5'-deoxyribose [extracellular space]

47. S-methyl-5-thio-D-ribose 1-phosphate transport via diffusion
   5-Methylthio-5-deoxy-D-ribulose 1-phosphate [cytosol] -> 5-Methylthio-5-deoxy-D-ribulose 1-phosphate [extracellular space]

48. D-serine transport via proton symport
   H+ [extracellular space] + D-Serine [extracellular space] -> H+ [cytosol] + D-Serine [cytosol]
   Genes: k141_106_3 or k141_109_31 or k141_14_12

49. 1-deoxy-d-xyluose transport
   1-deoxy-D-xylulose [extracellular space] <-> 1-deoxy-D-xylulose [periplasm]
   Genes: k141_148_11 or k141_200_1 or k141_21_5 or k141_235_40

50. Ethanolamine transport inout via proton symport
   Ethanolamine [extracellular space] + H+ [extracellular space] -> Ethanolamine [cytosol] + H+ [cytosol]
   Genes: k141_151_10

51. Ethanesulfonate transport via ABC system
   ATP [cytosol] + Ethanesulfonate [extracellular space] + H2O [cytosol] -> ADP [cytosol] + Ethanesulfonate [cytosol] + H+ [cytosol] + Phosphate [cytosol]
   Genes: k141_148_6 and k141_99_16

52. Iron (II) transport via ABC system
   ATP [cytosol] + Fe2+ [extracellular space] + H2O [cytosol] -> ADP [cytosol] + Fe2+ [cytosol] + H+ [cytosol] + Phosphate [cytosol]
   Genes: k141_190_41 or k141_310_56 or (k141_190_39 and k141_41_50) or (k141_190_39 and k141_190_41 and k141_41_50) or (k141_190_41 and k141_72_4 and k141_72_5 and k141_72_6)

53. Iron transport from ferric-dicitrate via ABC system
   ATP [cytosol] + Fe(III)dicitrate [extracellular space] + H2O [cytosol] -> ADP [cytosol] + 2 Citrate [cytosol] + Iron (Fe3+) [cytosol] + H+ [cytosol] + Phosphate [cytosol]
   Genes: k141_190_39 and k141_41_50

54. Ferric iron uptake, plasma membrane
   Iron (Fe3+) [extracellular space] <-> Iron (Fe3+) [cytosol]
   Genes: (k141_158_36 and k141_158_37) or (k141_158_37 and k141_204_10)

55. Iron (III) transport via ABC system, EC 3.6.3.30
   ATP [cytosol] + Iron (Fe3+) [extracellular space] + H2O [cytosol] -> ADP [cytosol] + Iron (Fe3+) [cytosol] + H+ [cytosol] + Phosphate [cytosol]
   Genes: k141_190_41 or k141_196_11 or k141_342_10 or k141_342_11 or k141_70_10 or (k141_342_10 and k141_342_11) or (k141_342_10 and k141_70_9) or (k141_342_11 and k141_41_50) or (k141_342_11 and k141_70_10) or (k141_70_10 and k141_70_9)

56. Iron  III  dicitrate transport via ABC system
   ATP [cytosol] + 2 Citrate [extracellular space] + Iron (Fe3+) [extracellular space] + H2O [cytosol] -> ADP [cytosol] + 2 Citrate [cytosol] + Iron (Fe3+) [cytosol] + H+ [cytosol] + Phosphate [cytosol]
   Genes: k141_342_10 or k141_72_3 or (k141_342_10 and k141_342_11) or (k141_342_10 and k141_70_9) or (k141_41_49 and k141_72_4 and k141_72_6)

57. Formate transport in via proton symport
   Formate [extracellular space] + H+ [extracellular space] -> Formate [cytosol] + H+ [cytosol]
   Genes: k141_42_5 or k141_78_11

58. D-fructose transport via PEP:Pyr PTS
   D-Fructose [extracellular space] + Phosphoenolpyruvate [cytosol] -> D-Fructose 1-phosphate [cytosol] + Pyruvate [cytosol]
   Genes: k141_145_24 or (k141_12_37 and k141_193_38) or (k141_145_24 and k141_65_14) or (k141_193_36 and k141_38_74) or (k141_25_20 and k141_25_21) or (k141_38_72 and k141_65_14) or (k141_38_73 and k141_65_14) or (k141_38_74 and k141_65_14) or (k141_12_37 and k141_12_38 and k141_12_39) or (k141_121_14 and k141_193_36 and k141_38_72 and k141_38_74) or (k141_121_15 and k141_12_38 and k141_12_39 and k141_193_35) or (k141_38_72 and k141_38_73 and k141_38_74 and k141_65_14)

59. D-fructose transport in via proton symport (periplasm)
   D-Fructose [periplasm] + H+ [periplasm] -> D-Fructose [cytosol] + H+ [cytosol]
   Genes: k141_213_7

60. Fumarate reversible transport via symport
   Fumarate [extracellular space] + H+ [extracellular space] -> Fumarate [cytosol] + H+ [cytosol]
   Genes: k141_223_8 or k141_55_10

61. D-galactonate transport via proton symport, reversible
   D-Galactonate [extracellular space] + H+ [extracellular space] -> D-Galactonate [cytosol] + H+ [cytosol]
   Genes: k141_25_8

62. Galactarate transport in via proton symport
   D Galactarate [extracellular space] + H+ [extracellular space] -> D Galactarate [cytosol] + H+ [cytosol]
   Genes: k141_332_87

63. Galactitol transport via PEP:Pyr PTS
   Galactitol [extracellular space] + Phosphoenolpyruvate [cytosol] -> Galactitol 1-phosphate [cytosol] + Pyruvate [cytosol]
   Genes: k141_65_14 or (k141_166_1 and k141_224_38) or (k141_224_38 and k141_65_14) or (k141_166_1 and k141_224_38 and k141_224_40)

64. D-galacturonate transport via proton symport, reversible
   D-Galacturonate [extracellular space] + H+ [extracellular space] -> D-Galacturonate [cytosol] + H+ [cytosol]
   Genes: k141_284_3

65. D-galactose transport via ABC system, EC 3.6.3.17
   ATP [cytosol] + D-Galactose [extracellular space] + H2O [cytosol] -> ADP [cytosol] + D-Galactose [cytosol] + H+ [cytosol] + Phosphate [cytosol]
   Genes: k141_267_17 or (k141_196_10 and k141_196_8 and k141_196_9)

66. D galactose transport in via proton symport
   D-Galactose [extracellular space] + H+ [extracellular space] -> D-Galactose [cytosol] + H+ [cytosol]
   Genes: k141_290_19 or k141_332_32 or k141_332_75 or k141_38_31

67. D-glucosamine transport via PEP:Pyr PTS
   D-Glucosamine [extracellular space] + Phosphoenolpyruvate [cytosol] -> D-Glucosamine 6-phosphate [cytosol] + Pyruvate [cytosol]
   Genes: k141_174_55 or k141_313_11 or k141_65_14 or (k141_217_33 and k141_65_14)

68. Gamma butyrobetaine transport in via ABC system
   ATP [cytosol] + Gamma-butyrobetaine [extracellular space] + H2O [cytosol] -> ADP [cytosol] + Gamma-butyrobetaine [cytosol] + H+ [cytosol] + Phosphate [cytosol]
   Genes: k141_84_10 and k141_84_11

69. D-gluconate transport via proton symport, reversible
   D-Gluconate [extracellular space] + H+ [extracellular space] -> D-Gluconate [cytosol] + H+ [cytosol]
   Genes: k141_174_83 or k141_310_51

70. D-glucuronate transport via proton symport, reversible
   D-Glucuronate [extracellular space] + H+ [extracellular space] -> D-Glucuronate [cytosol] + H+ [cytosol]
   Genes: k141_174_122 or k141_284_3

71. D-glucose transport via ABC system, EC 3.6.3.17
   ATP [cytosol] + D-Glucose [extracellular space] + H2O [cytosol] -> ADP [cytosol] + D-Glucose [cytosol] + H+ [cytosol] + Phosphate [cytosol]
   Genes: k141_310_15 or (k141_196_8 and k141_312_18) or (k141_196_10 and k141_196_8 and k141_196_9) or (k141_196_8 and k141_310_14 and k141_310_16)

72. D-glucose transport via PEP:Pyr PTS
   D-Glucose [extracellular space] + Phosphoenolpyruvate [cytosol] -> D-Glucose 6-phosphate [cytosol] + Pyruvate [cytosol]
   Genes: k141_174_55 or (k141_101_26 and k141_65_14) or (k141_217_33 and k141_65_14) or (k141_332_59 and k141_65_15) or (k141_38_72 and k141_65_14) or (k141_38_73 and k141_65_14) or (k141_38_74 and k141_65_14) or (k141_101_26 and k141_227_7 and k141_65_14)

73. L-glutamine transport via ABC system, EC 3.6.3.21
   ATP [cytosol] + L-Glutamine [extracellular space] + H2O [cytosol] -> ADP [cytosol] + L-Glutamine [cytosol] + H+ [cytosol] + Phosphate [cytosol]
   Genes: k141_187_30 or k141_27_1 or k141_283_43 or k141_283_44 or k141_309_5 or (k141_175_25 and k141_309_5) or (k141_175_26 and k141_175_27) or (k141_217_16 and k141_231_7) or (k141_175_27 and k141_283_44 and k141_283_46) or (k141_175_25 and k141_175_26 and k141_27_1 and k141_283_44)

74. Glucan transport via ATP transporter
   ATP [cytosol] + Beta-1,3/1,4-glucan (Barley, n=6, Glc beta1->3,4 Glc) [extracellular space] + H2O [cytosol] -> ADP [cytosol] + Beta-1,3/1,4-glucan (Barley, n=6, Glc beta1->3,4 Glc) [cytosol] + H+ [cytosol] + Phosphate [cytosol]
   Genes: k141_145_12

75. Glucan transport via ATP transporter
   ATP [cytosol] + Beta-1,3/1,4-glucan (Barley, n=4, Glc beta1->3,4 Glc) [extracellular space] + H2O [cytosol] -> ADP [cytosol] + Beta-1,3/1,4-glucan (Barley, n=4, Glc beta1->3,4 Glc) [cytosol] + H+ [cytosol] + Phosphate [cytosol]
   Genes: k141_145_12

76. L-glutamate transport via ABC system, EC 3.6.3.21
   ATP [cytosol] + L-Glutamate [extracellular space] + H2O [cytosol] -> ADP [cytosol] + L-Glutamate [cytosol] + H+ [cytosol] + Phosphate [cytosol]
   Genes: k141_187_30 or k141_27_1 or k141_283_43 or k141_283_44 or (k141_175_26 and k141_175_27) or (k141_283_43 and k141_283_44) or (k141_217_16 and k141_217_17 and k141_217_18)

77. L glutamate transport via proton symport  reversible
   L-Glutamate [extracellular space] + H+ [extracellular space] -> L-Glutamate [cytosol] + H+ [cytosol]
   Genes: k141_108_91 or k141_195_3 or k141_218_12 or k141_38_31

78. Na+/glutamate symport
   L-Glutamate [extracellular space] + Sodium [extracellular space] -> L-Glutamate [cytosol] + Sodium [cytosol]
   Genes: k141_108_91 or k141_169_16 or k141_218_12 or k141_55_37

79. Glycerol 3 phosphate transport in via proton symport
   Glycerol 3-phosphate [extracellular space] + H+ [extracellular space] -> Glycerol 3-phosphate [cytosol] + H+ [cytosol]
   Genes: k141_221_28

80. Glycine betaine transport via ABC system
   ATP [cytosol] + Glycine betaine [extracellular space] + H2O [cytosol] -> ADP [cytosol] + Glycine betaine [cytosol] + H+ [cytosol] + Phosphate [cytosol]
   Genes: k141_84_10 or (k141_174_22 and k141_174_23) or (k141_84_10 and k141_84_11) or (k141_174_22 and k141_84_10 and k141_84_8)

81. Glycine betaine transport via proton symport, reversible
   Glycine betaine [extracellular space] + H+ [extracellular space] -> Glycine betaine [cytosol] + H+ [cytosol]
   Genes: k141_295_2

82. Sn-Glycerol 3-phosphate transport via ABC system, EC 3.6.3.20
   ATP [cytosol] + Glycerol 3-phosphate [extracellular space] + H2O [cytosol] -> ADP [cytosol] + Glycerol 3-phosphate [cytosol] + H+ [cytosol] + Phosphate [cytosol]
   Genes: (k141_310_13 and k141_310_14) or (k141_310_15 and k141_310_16)

83. Glycerol-3-phosphate : phosphate antiporter
   Glycerol 3-phosphate [extracellular space] + Phosphate [cytosol] -> Glycerol 3-phosphate [cytosol] + Phosphate [extracellular space]
   Genes: k141_100_2 or k141_221_28 or k141_233_22

84. Gly-Cys ABC transporters
   ATP [cytosol] + Gly-Cys [extracellular space] + H2O [cytosol] -> ADP [cytosol] + Gly-Cys [cytosol] + Phosphate [cytosol]
   Genes: k141_341_7

85. Dipeptide transport via ABC system gly-gln
   ATP [cytosol] + Gly-Gln [extracellular space] + H2O [cytosol] -> ADP [cytosol] + Gly-Gln [cytosol] + H+ [cytosol] + Phosphate [cytosol]
   Genes: k141_341_7

86. Tripeptide transport
   ATP [cytosol] + Glycine-glycine-glutamine tripeptide [extracellular space] + H2O [cytosol] -> ADP [cytosol] + Glycine-glycine-glutamine tripeptide [cytosol] + H+ [cytosol] + Phosphate [cytosol]
   Genes: k141_341_7

87. Gly-Leu ABC transporters
   ATP [cytosol] + Gly-Leu [extracellular space] + H2O [cytosol] -> ADP [cytosol] + Gly-Leu [cytosol] + Phosphate [cytosol]
   Genes: k141_341_7

88. Dipeptide transport via ABC system gly-met
   ATP [cytosol] + Gly-Met [extracellular space] + H2O [cytosol] -> ADP [cytosol] + Gly-Met [cytosol] + H+ [cytosol] + Phosphate [cytosol]
   Genes: k141_341_7

89. Gly-Phe ABC transporters
   ATP [cytosol] + Gly-Phe [extracellular space] + H2O [cytosol] -> ADP [cytosol] + Gly-Phe [cytosol] + Phosphate [cytosol]
   Genes: k141_341_7

90. Gly-Try ABC transporters
   ATP [cytosol] + Gly-Tyr [extracellular space] + H2O [cytosol] -> ADP [cytosol] + Gly-Tyr [cytosol] + Phosphate [cytosol]
   Genes: k141_341_7

91. Glycine transport via ABC system
   ATP [cytosol] + Glycine [periplasm] + H2O [cytosol] -> ADP [cytosol] + Glycine [cytosol] + H+ [cytosol] + Phosphate [cytosol]
   Genes: (k141_310_10 and k141_310_11 and k141_310_9) or (k141_27_1 and k141_27_2 and k141_27_3 and k141_27_4)

92. Glutathione transport
   ATP [cytosol] + Reduced glutathione [extracellular space] + H2O [cytosol] -> ADP [cytosol] + Reduced glutathione [cytosol] + H+ [cytosol] + Phosphate [cytosol]
   Genes: (k141_175_4 and k141_351_7) or (k141_231_5 and k141_283_44) or (k141_283_43 and k141_283_44) or (k141_145_12 and k141_175_4 and k141_213_10 and k141_213_12) or (k141_145_12 and k141_175_4 and k141_213_12 and k141_224_45) or (k141_145_12 and k141_175_4 and k141_213_12 and k141_254_8) or (k141_175_4 and k141_213_10 and k141_213_11 and k141_213_12) or (k141_175_4 and k141_213_11 and k141_213_12 and k141_224_45) or (k141_175_4 and k141_213_11 and k141_213_12 and k141_254_8)

93. H2s transport (diffusion)
   Hydrogen sulfide [cytosol] <-> Hydrogen sulfide [extracellular space]
   Genes: none (spontaneous)

94. Hexadecanoate transport via proton symport
   H+ [periplasm] + Hexadecanoate (n-C16:0) [periplasm] -> H+ [cytosol] + Hexadecanoate (n-C16:0) [cytosol]
   Genes: k141_308_2

95. Heme transport via ABC system, EC 3.6.3.41
   ATP [cytosol] + H2O [cytosol] + Protoheme [extracellular space] -> ADP [cytosol] + H+ [cytosol] + Protoheme [cytosol] + Phosphate [cytosol]
   Genes: k141_197_10 or k141_72_6 or (k141_72_5 and k141_72_6)

96. Hexanesulfonate transport via ABC system
   ATP [cytosol] + H2O [cytosol] + Hexanesulfonate [extracellular space] -> ADP [cytosol] + H+ [cytosol] + Hexanesulfonate [cytosol] + Phosphate [cytosol]
   Genes: k141_148_6 and k141_99_16

97. Mercury transport
   Mercury charged 2 [extracellular space] <-> Mercury charged 2 [cytosol]

98. L-histidine transport via ABC system, EC 3.6.3.21
   ATP [cytosol] + H2O [cytosol] + L-Histidine [extracellular space] -> ADP [cytosol] + H+ [cytosol] + L-Histidine [cytosol] + Phosphate [cytosol]
   Genes: k141_187_30 or k141_231_5 or k141_231_6 or k141_231_7 or k141_231_9 or k141_27_1 or k141_283_43 or k141_283_44

99. L histidine reversible transport via proton symport
   H+ [extracellular space] + L-Histidine [extracellular space] -> H+ [cytosol] + L-Histidine [cytosol]
   Genes: k141_195_3

100. Hydroxymethl pyrimidine phosphate ABC transport
   4-Amino-5-hydroxymethyl-2-methylpyrimidine [extracellular space] + ATP [cytosol] + H2O [cytosol] -> 4-Amino-5-hydroxymethyl-2-methylpyrimidine [cytosol] + ADP [cytosol] + H+ [cytosol] + Phosphate [cytosol]
   Genes: k141_175_16

101. Ydroxyphenylacetate transport in via proton symporter
   4-Hydroxyphenylacetate [extracellular space] + H+ [extracellular space] -> 4-Hydroxyphenylacetate [cytosol] + H+ [cytosol]
   Genes: k141_21_22

102. Hydroquinone transport inout via proton symport
   H+ [extracellular space] + Hydroquinone [extracellular space] <-> H+ [cytosol] + Hydroquinone [cytosol]

103. L-isoleucine transport via ABC system
   ATP [cytosol] + H2O [cytosol] + L-Isoleucine [extracellular space] -> ADP [cytosol] + H+ [cytosol] + L-Isoleucine [cytosol] + Phosphate [cytosol]
   Genes: k141_187_30 or k141_27_1 or k141_283_43 or k141_283_44 or (k141_310_10 and k141_310_11 and k141_310_8 and k141_310_9)

104. L isoleucine reversible transport via proton symport
   H+ [extracellular space] + L-Isoleucine [extracellular space] -> H+ [cytosol] + L-Isoleucine [cytosol]
   Genes: k141_120_15

105. Inositol transport in via ABC transport
   ATP [cytosol] + H2O [cytosol] + Myo-Inositol [extracellular space] -> ADP [cytosol] + H+ [cytosol] + Myo-Inositol [cytosol] + Phosphate [cytosol]
   Genes: k141_312_18

106. Inositol transport in via proton symport
   H+ [extracellular space] + Myo-Inositol [extracellular space] -> H+ [cytosol] + Myo-Inositol [cytosol]
   Genes: k141_12_30 or k141_290_19 or k141_332_32

107. Inosine transport in via proton symport
   H+ [extracellular space] + Inosine [extracellular space] -> H+ [cytosol] + Inosine [cytosol]
   Genes: k141_95_15

108. Isethionate transport via ABC system
   ATP [cytosol] + H2O [cytosol] + Isethionate [extracellular space] -> ADP [cytosol] + H+ [cytosol] + Isethionate [cytosol] + Phosphate [cytosol]
   Genes: k141_148_6 and k141_99_16

109. Lactose transport via ABC system (import)
   ATP [cytosol] + H2O [cytosol] + Lactose [extracellular space] -> ADP [cytosol] + H+ [cytosol] + Lactose [cytosol] + Phosphate [cytosol]
   Genes: k141_213_11 or k141_310_15 or (k141_310_14 and k141_310_15)

110. L-leucine transport via ABC system
   ATP [cytosol] + H2O [cytosol] + L-Leucine [extracellular space] -> ADP [cytosol] + H+ [cytosol] + L-Leucine [cytosol] + Phosphate [cytosol]
   Genes: k141_187_30 or k141_27_1 or k141_283_43 or k141_283_44 or (k141_310_10 and k141_310_11 and k141_310_8 and k141_310_9)

111. L-leucine transport in via sodium symport
   L-Leucine [periplasm] + Sodium [periplasm] <-> L-Leucine [cytosol] + Sodium [cytosol]
   Genes: k141_120_15

112. L leucine reversible transport via proton symport
   H+ [extracellular space] + L-Leucine [extracellular space] -> H+ [cytosol] + L-Leucine [cytosol]
   Genes: k141_120_15

113. Lipoate transport via proton symport
   H+ [extracellular space] + Lipoate [extracellular space] -> H+ [cytosol] + Lipoate [cytosol]
   Genes: k141_106_26

114. Laminoribiose transport via ABC-transporter
   ATP [cytosol] + H2O [cytosol] + Laminaribiose [extracellular space] -> ADP [cytosol] + H+ [cytosol] + Laminaribiose [cytosol] + Phosphate [cytosol]
   Genes: (k141_213_11 and k141_351_9) or (k141_196_10 and k141_196_8 and k141_196_9)